all_models_refined (auz107/DS_Lab): genome-scale metabolic model of Streptomyces coelicolor
File all_models_refined.mat in the GitHub repository auz107/DS_Lab.

The model has 1015 reactions, 759 metabolites and 0 genes. Metabolites by compartment: unstated 759.

Subsystems (reactions, genes):
- Exchange: 1015, 0

Biomass reaction BIOMASS SYNTHESIS: 47 ATP + 0.036 DNA + 0.167 RNA + 0.412 PROTEIN + 0.018 TAG + 0.11 PEPTIDOGLYCAN + 0.066 TEICH + 0.027 PHOSPHOLIPID + 0.044 CARBOHYDRATE + 0.03 SMALLMOLECULES <=> 47 ADP + 47 PI